Tyrosine Biosynthesis (PW327386)

Organism: Salmonella enterica subsp. enterica serovar Gallinarum str. 287/91
Category: Metabolic
Propagated by homology from PW000806

Description:
Tyrosine is one of the amino acid used in protein synthesis. The tyrosine biosynthesis pathways is connected with the chorismate biosynthesis pathway. Chorismate biosynthesis produce the chorismate, which can further be converted to prephenate by T-protein. Combined with cofactor, NAD, prephenate has been further converted to 4-Hydroxyphenylpyruvic acid by T-protein with generated NADH and carbon dioxide. Tyrosine aminotransferase catalyzes 4-Hydroxyphenylpyruvic acid to tyrosine, and also converts glutamic acid to oxoglutaric acid. Tyrosine will be further catalyzed into various molecules such as 2-iminoacetate, p-Cresol, 5'Deoxyadenosine and L-Methionine; or it will be exported from cell via the lysine exporter.